Generated by homology with MetaCyc database (JunGeng/Microbiota-D3): dTDP-D-desosamine biosynthesis
Organism: Clostridiales bacterium
3 reactions and 5 genes.

1. glucose-1-phosphate thymidylyltransferase;dTDP-glucose pyrophosphorylase (DTDPGLUCOSEPP-RXN), EC 2.7.7.24
   alpha-D-glucopyranose 1-phosphate + H+ + dTTP → dTDP-alpha-D-glucose + diphosphate  (system)
   Genes: WP_008716159.1 or WP_008720012.1

2. dTDP-glucose 4,6-dehydratase;dTDP-D-glucose 4,6-dehydratase;dTDP-glucose-4,6-dehydratase (DTDPGLUCDEHYDRAT-RXN), EC 4.2.1.46
   dTDP-alpha-D-glucose → dTDP-4-dehydro-6-deoxy-alpha-D-glucopyranose + H2O  (system)
   Genes: WP_008717162.1 or WP_008720011.1

3. dTDP-4-amino-4,6-dideoxy-D-glucose transaminase (2.6.1.33-RXN), EC 2.6.1.33
   2-oxoglutarate + dTDP-viosamine ⇌ dTDP-4-dehydro-6-deoxy-alpha-D-glucopyranose + L-glutamate  (system)
   Genes: WP_008719978.1

Genes: WP_008716159.1, WP_008720012.1, WP_008717162.1, WP_008720011.1, WP_008719978.1